# Nucleotide metabolism - Corynebacterium sp. 21KM1197
KEGG pathway corm01232
Organism: Corynebacterium sp. 21KM1197
Derived from the reference map by orthology, which does not show that the pathway is active here.
Only part of this genome's gene assignments is listed here.
Class: Pathway map

[Reactions]
- Xanthosine 5'-phosphate => GMP. ATP + Xanthosine 5'-phosphate + Ammonia <=> AMP + Diphosphate + GMP (R01230, EC 6.3.5.2). Catalysed by GMP synthase (glutamine-hydrolysing): guaA (OLW90_02180).
- Xanthosine 5'-phosphate => GMP. ATP + Xanthosine 5'-phosphate + L-Glutamine + H2O <=> AMP + Diphosphate + GMP + L-Glutamate (R01231, EC 6.3.5.2). Catalysed by GMP synthase (glutamine-hydrolysing): guaA.
- Hypoxanthine => IMP. IMP + Diphosphate <=> Hypoxanthine + 5-Phospho-alpha-D-ribose 1-diphosphate (R01132, EC 2.4.2.8). Catalysed by hypoxanthine phosphoribosyltransferase: hpt (OLW90_09960).
- Guanine => GMP. GMP + Diphosphate <=> Guanine + 5-Phospho-alpha-D-ribose 1-diphosphate (R01229, EC 2.4.2.8). Catalysed by hypoxanthine phosphoribosyltransferase: hpt.
- dCTP => dUTP. dCTP + H2O <=> dUTP + Ammonia (R02325, EC 3.5.4.13). Catalysed by dCTP deaminase: dcd (OLW90_10585).
- Xanthine => Xanthosine 5'-phosphate. Xanthosine 5'-phosphate + Diphosphate <=> Xanthine + 5-Phospho-alpha-D-ribose 1-diphosphate (R02142, EC 2.4.2.8). Catalysed by hypoxanthine phosphoribosyltransferase: hpt.
